# Cardiolipin Biosynthesis CL(16:0/i-17:0/18:0/i-22:0) (SMP0208752)

Organism: Homo sapiens
Category: Metabolite Pathway / Metabolic

## Description
Cardiolipin (CL) is an important component of the inner mitochondrial membrane where it constitutes about 20% of the total lipid composition. It is essential for the optimal function of numerous enzymes that are involved in mitochondrial energy metabolism (Wikipedia). Cardiolipin biosynthesis occurs mainly in the mitochondria, but there also exists an alternative synthesis route for CDP-diacylglycerol that takes place in the endoplasmic reticulum. This second route may supplement this pathway. All membrane-localized enzymes are coloured dark green in the image. First, dihydroxyacetone phosphate (or glycerone phosphate) from glycolysis is used by the cytosolic enzyme glycerol-3-phosphate dehydrogenase [NAD(+)] to synthesize sn-glycerol 3-phosphate. Second, the mitochondrial outer membrane enzyme glycerol-3-phosphate acyltransferase esterifies an acyl-group to the sn-1 position of sn-glycerol 3-phosphate to form 1-acyl-sn-glycerol 3-phosphate (lysophosphatidic acid or LPA). Third, the enzyme 1-acyl-sn-glycerol-3-phosphate acyltransferase converts LPA into phosphatidic acid (PA or 1,2-diacyl-sn-glycerol 3-phosphate) by esterifying an acyl-group to the sn-2 position of the glycerol backbone. PA is then transferred to the inner mitochondrial membrane to continue cardiolipin synthesis. Fourth, magnesium-dependent phosphatidate cytidylyltransferase catalyzes the conversion of PA into CDP-diacylglycerol. Fifth, CDP-diacylglycerol--glycerol-3-phosphate 3-phosphatidyltransferase synthesizes phosphatidylglycerophosphate (PGP). Sixth, phosphatidylglycerophosphatase and protein-tyrosine phosphatase dephosphorylates PGP to form phosphatidylglycerol (PG). Last, cardiolipin synthase catalyzes the synthesis of cardiolipin by transferring a phosphatidyl group from a second CDP-diacylglycerol to PG. It requires a divalent metal cation cofactor.

## References
PMID 16678169, PMID 21173190, PMID 22409430, PMID 16460752, PMID 24549054, PMID 7772607, PMID 14702039, PMID 17974005